SRR9205608.asm1 (Gibbons-Lab/2021_microbiome_course_data): Glycolysis / Gluconeogenesis
Organism: an organism or community that the file does not name
29 reactions and 50 genes.
The model file names no subsystems; reactions are grouped by the subsystem or pathway that their identifiers have in BiGG, VMH, KEGG or MetaCyc, so a group may be only a fragment of its pathway.

- Ethanol + Nicotinamide adenine dinucleotide phosphate ⇌ Acetaldehyde + H+ + Nicotinamide adenine dinucleotide phosphate - reduced in the cytosol. Alcohol dehydrogenase (ethanol, NADP) (EC 1.1.1.1, 1.1.1.184, 1.1.1.2, 1.1.1.21, 1.1.1.71), encoded by k141_123_128 or k141_89_143. KEGG R00746; MetaNetX MNXR95726.
- D-Glycerate 2-phosphate ⇌ H2O + Phosphoenolpyruvate in the cytosol. Enolase (EC 4.2.1.11), encoded by k141_43_9. Rhea 10164, 10165; KEGG R00658; MetaNetX MNXR97932.
- ADP + H+ + Phosphoenolpyruvate → ATP + Pyruvate in the cytosol. Pyruvate kinase (EC 2.7.1.40), encoded by k141_121_121 or k141_82_75. Rhea 18157, 18158; KEGG R00200; MetaNetX MNXR103371.
- L-Lactate + Nicotinamide adenine dinucleotide ⇌ H+ + Nicotinamide adenine dinucleotide - reduced + Pyruvate in the cytosol. L-lactate dehydrogenase (EC 1.1.1.27), encoded by k141_47_29. Rhea 23444, 23445; KEGG R00703; MetaNetX MNXR101040.
- Coenzyme A + Nicotinamide adenine dinucleotide + Pyruvate → Acetyl-CoA + CO2 + Nicotinamide adenine dinucleotide - reduced in the cytosol. Pyruvate dehydrogenase (EC 1.2.1.51, 1.2.4.1, 1.8.1.4, 2.3.1.12), encoded by k141_135_86 or k141_92_138 or (k141_135_86 and k141_92_137) or (k141_135_86 and k141_92_138) or (k141_135_86 and k141_92_137 and k141_92_138) or (k141_92_137 and k141_92_138 and k141_92_140) or (k141_92_137 and k141_92_138 and k141_95_202). Rhea 28042, 28043; KEGG R00209; MetaNetX MNXR102425.
- Coenzyme A + 2 Oxidized ferredoxin + Pyruvate → Acetyl-CoA + CO2 + 2 Reduced ferredoxin + H+ in the cytosol. Pyruvate-ferredoxin oxidoreductase (EC 1.2.7.1, 1.2.7.11), encoded by k141_95_12 or (k141_92_114 and k141_92_116 and k141_92_117 and k141_95_12). KEGG R01196; MetaNetX MNXR103066.
- D-Glucose 1-phosphate + H2O → D-Glucose + Phosphate in the cytosol. Glucose-1-phosphatase (EC 3.1.3.10), encoded by k141_121_130 or k141_124_55. Rhea 19933, 19934; KEGG R00304; MetaNetX MNXR99844.
- D-Glucose (glc__bD_c) ⇌ D-Glucose (glc__D_c) in the cytosol. Aldose 1-epimerase (glucose), encoded by k141_92_72. MetaNetX MNXR138465.
- Alpha D-glucose ⇌ D-Glucose in the cytosol. GalMr_2, encoded by k141_41_45.
- ATP + D-Glucose → ADP + D-Glucose 6-phosphate + H+ in the cytosol. Hexokinase (D-glucose:ATP) (EC 2.7.1.1, 2.7.1.2), encoded by k141_15_1 or k141_43_99 or k141_76_76. Rhea 17825, 17826; KEGG R00299; MetaNetX MNXR100612.
- D-Glucose 6-phosphate + H2O → D-Glucose + Phosphate in the cytosol. Glucose-6-phosphate phosphatase (EC 3.1.3.58, 3.1.3.9), encoded by k141_43_170. Rhea 16689, 16690; KEGG R00303; MetaNetX MNXR99912.
- D-Glucose 6-phosphate ⇌ D-Fructose 6-phosphate in the cytosol. Glucose-6-phosphate isomerase (EC 5.3.1.9), encoded by k141_37_245. MetaNetX MNXR102535.
- D-Fructose 6-phosphate ⇌ Dihydroxyacetone + Glyceraldehyde 3-phosphate in the cytosol. Fructose 6-phosphate aldolase (EC 4.1.2), encoded by k141_95_120. Rhea 28002, 28003; MetaNetX MNXR99075.
- D-Fructose 1,6-bisphosphate ⇌ Dihydroxyacetone phosphate + Glyceraldehyde 3-phosphate in the cytosol. Fructose-bisphosphate aldolase (EC 4.1.2.13), encoded by k141_37_92 or k141_95_60. Rhea 14729, 14730; KEGG R01068; MetaNetX MNXR99459.
- Dihydroxyacetone phosphate ⇌ Glyceraldehyde 3-phosphate in the cytosol. Triose-phosphate isomerase (EC 5.3.1.1), encoded by k141_47_51 or k141_95_80. Rhea 18585, 18586; KEGG R01015; MetaNetX MNXR104918.
- Glyceraldehyde 3-phosphate + Nicotinamide adenine dinucleotide + Phosphate ⇌ 3-Phospho-D-glyceroyl phosphate + H+ + Nicotinamide adenine dinucleotide - reduced in the cytosol. Glyceraldehyde-3-phosphate dehydrogenase (EC 1.2.1.12, 1.2.1.59), encoded by k141_107_53. Rhea 10300, 10301; KEGG R01061; MetaNetX MNXR100040.
- 3-Phospho-D-glycerate + ATP ⇌ 3-Phospho-D-glyceroyl phosphate + ADP in the cytosol. Phosphoglycerate kinase (EC 2.7.2.3), encoded by k141_95_80. Rhea 14801, 14802; KEGG R01512; MetaNetX MNXR102538.
- Beta D glucose 6 phosphate ⇌ D-Fructose 6-phosphate in the cytosol. Glucose 6 phosphate isomerase (EC 5.3.1.9), encoded by k141_37_245. KEGG R03321; MetaNetX MNXR99910.
- ATP + D-Fructose 6-phosphate → ADP + D-Fructose 1,6-bisphosphate + H+ in the cytosol. Phosphofructokinase (EC 2.7.1.11), encoded by k141_121_123 or k141_22_119 or k141_22_38 or k141_37_88 or k141_92_142 or (k141_22_119 and k141_37_88). Rhea 16109, 16110; MetaNetX MNXR102507.
- D-Fructose 1,6-bisphosphate + H2O → D-Fructose 6-phosphate + Phosphate in the cytosol. Fructose-bisphosphatase (EC 3.1.3.11), encoded by k141_120_79 or k141_121_130 or k141_9_21. Rhea 11064, 11065; MetaNetX MNXR99465.
- Alpha-D-glucose 6 phosphate ⇌ D-Fructose 6-phosphate in the cytosol. Glucose-6-phosphateisomerase,glycosome, encoded by k141_37_245.
- Dihydrolipolprotein H2S2X + Nicotinamide adenine dinucleotide → H+ + Lipoylprotein S2X + Nicotinamide adenine dinucleotide - reduced in the cytosol. Glycine-cleavage complex (EC 1.8.1.4), encoded by k141_135_86 or k141_95_202 or (k141_120_243 and k141_135_86 and k141_76_104). KEGG R03815; MetaNetX MNXR100069.
- ATP + D-Glucose 1-phosphate + H+ → ADPglucose + Diphosphate in the cytosol. Glucose-1-phosphate adenylyltransferase (EC 2.7.7.27), encoded by k141_26_32 or k141_43_150 or k141_95_123. Rhea 12120, 12121; KEGG R00948; MetaNetX MNXR100243.
- ATP + Alpha D-glucose → ADP + Alpha-D-glucose 6 phosphate + H+ in the cytosol. Glucokinase/hexokinase (glc-A), encoded by k141_43_99.
- D-Glucose 1-phosphate ⇌ Alpha-D-glucose 6 phosphate in the cytosol. Phosphoglucomutase (EC 5.4.2.2, 5.4.2.5), encoded by k141_95_194. Rhea 23536, 23537; KEGG R00959; MetaNetX MNXR102528.
- GTP + Oxaloacetate → CO2 + GDP + Phosphoenolpyruvate in the cytosol. Phosphoenolpyruvate carboxykinase (GTP) (EC 4.1.1.32), encoded by k141_9_33. Rhea 10388, 10389; KEGG R00431; MetaNetX MNXR102487.
- D-Glycerate 2-phosphate ⇌ 3-Phospho-D-glycerate in the cytosol. Phosphoglycerate mutase (EC 5.4.2.1, 5.4.2.11, 5.4.2.12), encoded by k141_121_56 or k141_37_42 or k141_37_91 or k141_95_118. Rhea 15901, 15902; KEGG R01518; MetaNetX MNXR102547.
- Glycogen C6H10O5 → Branching glycogen in the cytosol. 1,4-alpha-glucan branching enzyme (glycogen -> bglycogen) (EC 2.4.1.18), encoded by k141_110_96. MetaNetX MNXR100155.
- Branching glycogen → Glycogen C6H10O5 in the cytosol. Glycogen debranching enzyme (bglycogen -> glycogen) (EC 2.4.1.18), encoded by k141_80_151. MetaNetX MNXR100155.